# Cardiolipin Biosynthesis CL(a-15:0/i-19:0/22:0/24:0) (SMP0524447)

Organism: Mus musculus
Category: Metabolite Pathway / Metabolic

## Summary
Cardiolipin (CL) is an important component of the inner mitochondrial membrane where it constitutes about 20% of the total lipid composition. It is essential for the optimal function of numerous enzymes that are involved in mitochondrial energy metabolism (Wikipedia). Cardiolipin biosynthesis occurs mainly in the mitochondria, but there also exists an alternative synthesis route for CDP-diacylglycerol that takes place in the endoplasmic reticulum. This second route may supplement this pathway. All membrane-localized enzymes are coloured dark green in the image. First, dihydroxyacetone phosphate (or glycerone phosphate) from glycolysis is used by the cytosolic enzyme glycerol-3-phosphate dehydrogenase [NAD(+)] to synthesize sn-glycerol 3-phosphate. Second, the mitochondrial outer membrane enzyme glycerol-3-phosphate acyltransferase esterifies an acyl-group to the sn-1 position of sn-glycerol 3-phosphate to form 1-acyl-sn-glycerol 3-phosphate (lysophosphatidic acid or LPA). Third, the enzyme 1-acyl-sn-glycerol-3-phosphate acyltransferase converts LPA into phosphatidic acid (PA or 1,2-diacyl-sn-glycerol 3-phosphate) by esterifying an acyl-group to the sn-2 position of the glycerol backbone. PA is then transferred to the inner mitochondrial membrane to continue cardiolipin synthesis. Fourth, magnesium-dependent phosphatidate cytidylyltransferase catalyzes the conversion of PA into CDP-diacylglycerol. Fifth, CDP-diacylglycerol--glycerol-3-phosphate 3-phosphatidyltransferase synthesizes phosphatidylglycerophosphate (PGP). Sixth, phosphatidylglycerophosphatase and protein-tyrosine phosphatase dephosphorylates PGP to form phosphatidylglycerol (PG). Last, cardiolipin synthase catalyzes the synthesis of cardiolipin by transferring a phosphatidyl group from a second CDP-diacylglycerol to PG. It requires a divalent metal cation cofactor.

## Proteins
Glycerol-3-phosphate dehydrogenase [NAD(+)], cytoplasmic (Gpd1, P13707); Glycerol-3-phosphate dehydrogenase [NAD(+)], cytoplasmic (Gpd1, Q5DTS5); 1-Acyl-sn-glycerol-3-phosphate acyltransferase epsilon (Agpat5, Q9D1E8); 1-acyl-sn-glycerol-3-phosphate acyltransferase epsilon (Agpat5, Q8CGN6); Phosphatidate cytidylyltransferase 2 (Cds2, Q99L43); Phosphatidate cytidylyltransferase 2 (Cds2, Q6NSU1); CDP-diacylglycerol--glycerol-3-phosphate 3-phosphatidyltransferase, mitochondrial (Pgs1, Q8BHF7); CDP-diacylglycerol--glycerol-3-phosphate 3-phosphatidyltransferase, mitochondrial (Pgs1, Q8R4R7); Phosphatidylglycerophosphatase and protein-tyrosine phosphatase 1 (Ptpmt1, Q66GT5); Phosphatidylglycerophosphatase and protein-tyrosine phosphatase 1 (Ptpmt1, Q9D622); Glycerol-3-phosphate acyltransferase; Cardiolipin synthase

## Genes in the diagram
Gpam, Crls1

## Metabolites
Anteisopentadecanoyl-CoA; CDP-DG(22:0/24:0); CDP-DG(a-15:0/i-19:0); Coenzyme A; Cytidine monophosphate; Cytidine triphosphate; Dihydroxyacetone phosphate; Glycerol 3-phosphate; Hydrogen Ion; Isononadecanoyl-CoA; NAD; NADH; PG(16:0/16:0); Phosphate; Pyrophosphate; Water

## Reactions among these elements
1. Dihydroxyacetone phosphate + NADH => Glycerol 3-phosphate + NAD; catalysed by Glycerol-3-phosphate dehydrogenase [NAD(+)], cytoplasmic (Gpd1)

## References
PMID 3027100, PMID 3755721, PMID 3015943, PMID 1721057, PMID 16682971, PMID 16141072